One subsystem of Clostridium_acetobutylicum_ATCC_824_SEED_model (Waschina/gapseqEval), a genome-scale metabolic model of Clostridium acetobutylicum ATCC 824: 9 reactions.
The model file names no subsystems; reactions are grouped by the subsystem or pathway that their identifiers have in BiGG, VMH, KEGG or MetaCyc, so a group may be only a fragment of its pathway.

reaction | equation | compartment | EC | gene rule | PMID
Acetyl-CoA:D-glucosamine-6-phosphate N-acetyltransferase | D-Glucosamine phosphate + Acetyl-CoA -> N-Acetyl-D-glucosamine 6-phosphate + CoA + H+ | cytosol_0 | 2.3.1.4 | unknown gene | -
N acetyl D glucosamine 2 epimerase | N-Acetyl-D-glucosamine -> N-Acetyl-D-mannosamine | cytosol_0 | 2.7.1.59, 5.1.3.8 | unknown gene | -
N acetyl D mannosamine N acetylmannosaminohydrolase | N-Acetyl-D-mannosamine + UDP -> UDP-N-acetyl-D-mannosamine + H2O | cytosol_0 | 3.2.1.-, 5.1.3.14 | unknown gene | -
UDP-N-acetyl-D-glucosamine 2-epimerase | N-Acetyl-D-mannosamine + UDP -> UDP-N-acetylglucosamine + H2O | cytosol_0 | 3.2.1.183, 5.1.3.14 | unknown gene | -
Phosphoenolpyruvate UDP N acetyl D glucosamine 1 carboxyvinyl transferase | Phosphoenolpyruvate + UDP-N-acetylglucosamine -> UDP-N-acetylglucosamine enolpyruvate + Phosphate | cytosol_0 | 2.5.1.7 | unknown gene | -
UDP-N-acetylmuramate:NADP+ oxidoreductase | H+ + UDP-N-acetylglucosamine enolpyruvate + NADPH -> NADP + UDP-MurNAc | cytosol_0 | 1.1.1.158, 1.3.1.98 | unknown gene | -
UDP-N-acetyl-D-glucosamine 4-epimerase | UDP-N-acetylglucosamine -> UDP-N-acetyl-D-galactosamine | cytosol_0 | 5.1.3.2, 5.1.3.7 | unknown gene | -
Acetyl-CoA:D-glucosamine-1-phosphate N-acetyltransferase | D-Glucosamine1-phosphate + Acetyl-CoA -> N-Acetyl-D-glucosamine1-phosphate + H+ + CoA | cytosol_0 | 2.3.1.157 | unknown gene | -
UTP:N-acetyl-alpha-D-glucosamine-1-phosphate uridylyltransferase | N-Acetyl-D-glucosamine1-phosphate + UTP -> UDP-N-acetylglucosamine + PPi | cytosol_0 | 2.7.7.23 | unknown gene | -

Subsystem: Amino sugar and nucleotide sugar metabolism